A KEGG organism pathway
Organism: Haemophilus parahaemolyticus (Prokaryotes > Bacteria > other Gammaproteobacteria > Haemophilus)
Genes are placed on KEGG's reference pathway by orthology. The organism may not use every step.

## Reactions
* Acetaldehyde => Acetyl-CoA. Acetaldehyde + CoA + NAD+ <=> Acetyl-CoA + NADH + H+ (R00228, EC 1.2.1.10). Catalysed by acetaldehyde dehydrogenase / alcohol dehydrogenase: adhE (E5Q53_07335).
* 1-Hydroxymethylnaphthalene => 1-Naphthaldehyde. 1-Hydroxymethylnaphthalene + NAD+ <=> 1-Naphthaldehyde + NADH + H+ (R06917, EC 1.1.1.1). Catalysed by S-(hydroxymethyl)glutathione dehydrogenase / alcohol dehydrogenase: E5Q53_10180; acetaldehyde dehydrogenase / alcohol dehydrogenase: adhE.
* (2-Naphthyl)methanol => 2-Naphthaldehyde. (2-Naphthyl)methanol + NAD+ <=> 2-Naphthaldehyde + NADH + H+ (R06927, EC 1.1.1.1). Catalysed by S-(hydroxymethyl)glutathione dehydrogenase / alcohol dehydrogenase: E5Q53_10180; acetaldehyde dehydrogenase / alcohol dehydrogenase: adhE.

This pathway is Degradation of aromatic compounds - Haemophilus parahaemolyticus.
KEGG pathway hpaa01220
Class: Pathway map

Microorganisms are known to be capable of degrading diverse chemical substances including man-made chemicals in the environment that are mostly aromatic compounds. This diagram illustrates combination patterns of reaction modules for biodegradation of aromatic compounds, consisting of three main types of ring dihydroxylation modules, followed by meta- or ortho-cleavage modules, together with an optional preprocessing module for converting methyl group to carboxyl group on the aromatic ring.
